One subsystem of AGORA 1.03 Erysipelotrichaceae bacterium sp. 3_1_53, a genome-scale metabolic model of Erysipelotrichaceae bacterium sp. 3_1_53: 14 reactions and 31 genes.

- L-2-amino-3-oxobutanoic acid + H+ -> ammonioacetone + CO2 in the cytosol. L-2-amino-3-oxobutanoate decarboxylation (spontaneous) (EC 1.1.1.381), no gene assigned.
- L-aspartate(1-) + ATP -> 4-Phospho-L-aspartate + ADP in the cytosol. aspartate kinase, irreversible, encoded by 658659.3.peg.1027 or 658659.3.peg.398 or (658659.3.peg.4164 and 658659.3.peg.4165) or 658659.3.peg.4655.
- L-Aspartate 4-semialdehyde + NADP+ + phosphate <-> 4-Phospho-L-aspartate + H+ + NADPH in the cytosol. aspartate-semialdehyde dehydrogenase (EC 1.2.1.11), encoded by 658659.3.peg.4654.
- Choline sulfate + H2O -> Choline + H+ + sulfate in the cytosol. Choline sulfate sulfohydrolase (EC 3.1.6.6), encoded by 658659.3.peg.1532.
- L-homoserine + NAD+ <-> L-Aspartate 4-semialdehyde + H+ + NADH in the cytosol. homoserine dehydrogenase (NADH), encoded by (658659.3.peg.2767 and 658659.3.peg.2768) or 658659.3.peg.4656.
- L-homoserine + NADP+ <-> L-Aspartate 4-semialdehyde + H+ + NADPH in the cytosol. homoserine dehydrogenase (NADPH) (EC 1.1.1.3), encoded by (658659.3.peg.2767 and 658659.3.peg.2768) or 658659.3.peg.4656.
- ATP + L-homoserine -> ADP + H+ + O-phosphonato-L-homoserine(2-) in the cytosol. homoserine kinase (EC 2.7.1.39), encoded by 658659.3.peg.4658 or 658659.3.peg.699.
- H2O + O-phosphonato-L-homoserine(2-) -> phosphate + L-threonine in the cytosol. Threonine Synthase (EC 4.2.3.1), encoded by 658659.3.peg.4657.
- L-threonine -> acetaldehyde + Glycine in the cytosol. Threonine aldolase, encoded by 658659.3.peg.2148.
- L-serine + 5,6,7,8-Tetrahydrofolate <-> Glycine + H2O + 5,10-Methylenetetrahydrofolate in the cytosol. Glycine Hydroxymethyltransferase, Reversible (EC 2.1.2.1), encoded by 658659.3.peg.850.
- L-threonine -> 2-Oxobutanoate + Ammonium in the cytosol. L-Threonine Deaminase (EC 4.3.1.19), encoded by 658659.3.peg.1692 or 658659.3.peg.2971.
- 3-Phospho-D-glycerate + NAD+ <-> 3-phosphonatooxypyruvate(3-) + H+ + NADH in the cytosol. 3-Phospho-D-glycerateNAD+ 2-oxidoreductase, encoded by 658659.3.peg.1515 or 658659.3.peg.2192 or 658659.3.peg.2646 or 658659.3.peg.2655 or 658659.3.peg.2656 or 658659.3.peg.2659 or 658659.3.peg.2672 or 658659.3.peg.3627 or 658659.3.peg.3904 or 658659.3.peg.509 or 658659.3.peg.820 or 658659.3.peg.959.
- 3-phosphonatooxypyruvate(3-) + L-glutamate(1-) -> 2-Oxoglutarate + O-Phospho-L-serine in the cytosol. Phosphoserine Transaminase (EC 2.6.1.52), encoded by 658659.3.peg.1514 or 658659.3.peg.1725.
- H2O + O-Phospho-L-serine -> phosphate + L-serine in the cytosol. Phosphoserine Phosphatase (L-Serine) (EC 3.1.3.3), no gene assigned.

Genes: 658659.3.peg.4654, 658659.3.peg.1027, 658659.3.peg.398, 658659.3.peg.4164, 658659.3.peg.4165, 658659.3.peg.4655, 658659.3.peg.1532, 658659.3.peg.850, 658659.3.peg.2767, 658659.3.peg.2768, 658659.3.peg.4656, 658659.3.peg.4658, 658659.3.peg.699, 658659.3.peg.1515, 658659.3.peg.2192, 658659.3.peg.2646, 658659.3.peg.2655, 658659.3.peg.2656, 658659.3.peg.2659, 658659.3.peg.2672, 658659.3.peg.3627, 658659.3.peg.3904, 658659.3.peg.509, 658659.3.peg.820, 658659.3.peg.959, 658659.3.peg.1514, 658659.3.peg.1725, 658659.3.peg.2148, 658659.3.peg.1692, 658659.3.peg.2971, 658659.3.peg.4657

Subsystem: Glycine, serine, alanine, and threonine metabolism